Starch and sucrose metabolism in Escherichia coli 99 1781
Subsystem of AGORA2 Escherichia coli 99 1781, a genome-scale metabolic model of Escherichia coli 99 1781, version 2.01. It holds 27 reactions and 28 genes.

- cellobiose + H2O → 2 D-glucose in the cytosol. 1,4-beta-D-Glucan glucohydrolase (EC 3.2.1.21), encoded by WP_000871478.1.
- H2O + alpha-Methyl-D-glucoside ⇌ D-glucose + methanol in the cytosol. beta-glucosidase (methyl-alpha-D-glucoside) (EC 3.2.1.21), encoded by WP_000871478.1.
- H2O + beta-Methylglucoside ⇌ D-glucose + methanol in the cytosol. beta-glucosidase (EC 3.2.1.21), encoded by WP_000871478.1.
- Maltose + phosphate ⇌ beta D-Glucose 1-phosphate + D-glucose in the cytosol. Maltose phosphorylase (EC 2.4.1.8), encoded by BC65_RS14920 and BC65_RS14920.
- phosphate + Trehalose ⇌ beta D-Glucose 1-phosphate + D-glucose in the cytosol. alpha,alpha-Trehalose:orthophosphate beta-D-glucosyltransferase (EC 2.4.1.64), encoded by BC65_RS14920 and BC65_RS14920.
- 2 Sucrose ⇌ 1F-beta-D-Fructosylsucrose + D-glucose in the cytosol. Sucrose:sucrose 1F-beta-D-fructosyltransferase, encoded by WP_001301736.1 or BC65_RS18195.
- ATP + cellobiose → 6-Phospho-beta-D-glucosyl-(1,4)-D-glucose + ADP + H+ in the cytosol. beta-glucoside kinase, cellobiose kinase, encoded by WP_001116570.1 or BC65_RS16860.
- ADP alpha-D-glucoside(2-) → ADP + Glycogen + H+ in the cytosol. glycogen synthase (ADPGlc) (EC 2.4.1.21), encoded by BC65_RS04145.
- Glycogen + phosphate → D-Glucose 1-phosphate in the cytosol. glycogen phosphorylase, encoded by BC65_RS04220 or (WP_000081903.1 or BC65_RS04150 or WP_000993447.1).
- 3-Phospho-D-glyceroyl phosphate + D-Glucose 1-phosphate → 3-Phospho-D-glycerate + Alpha-D-Glucose 1,6-bisphosphate in the cytosol. 3 phospho D glyceroyl phosphate alpha D glucose 1 phosphate 6 phosphotransferase, encoded by BC65_RS01800.
- 2 D-Glucose 1-phosphate + H+ → Alpha-D-Glucose 1,6-bisphosphate + D-glucose in the cytosol. D Glucose 1 phosphate D glucose 1 phosphate 6 phosphotransferase irreversible, encoded by WP_001301733.1.
- maltopentaose + phosphate ⇌ D-Glucose 1-phosphate + Maltotetraose in the cytosol. Maltodextrin phosphorylase (maltopentaose) (EC 2.4.1.1), encoded by BC65_RS04220.
- Maltohexaose + phosphate ⇌ D-Glucose 1-phosphate + maltopentaose in the cytosol. Maltodextrin phosphorylase (maltohexaose) (EC 2.4.1.1), encoded by BC65_RS04220.
- maltoheptaose + phosphate ⇌ D-Glucose 1-phosphate + Maltohexaose in the cytosol. Maltodextrin phosphorylase (maltoheptaose) (EC 2.4.1.1), encoded by BC65_RS04220.
- Maltose + Maltohexaose → D-glucose + maltoheptaose in the cytosol. Amylomaltase (maltohexaose) (EC 2.4.1.25), encoded by BC65_RS04225.
- Maltose + maltopentaose → D-glucose + Maltohexaose in the cytosol. Amylomaltase (maltopentaose) (EC 2.4.1.25), encoded by BC65_RS04225.
- Maltose + Maltotetraose → D-glucose + maltopentaose in the cytosol. Amylomaltase (maltotetraose) (EC 2.4.1.25), encoded by BC65_RS04225.
- H2O + Maltose 6-phosphate → D-Glucose 6-phosphate + D-glucose in the cytosol. maltose-6-phosphate hydrolase (EC 3.2.1.122), encoded by BC65_RS02910.
- D-Glucose 6-phosphate + UDPglucose → H+ + alpha,alpha-Trehalose 6-phosphate + UDP in the cytosol. alpha,alpha-trehalose-phosphate synthase (UDP-forming) (EC 2.4.1.15), encoded by BC65_RS12225.
- H2O + alpha,alpha-Trehalose 6-phosphate → D-Glucose 6-phosphate + D-glucose in the cytosol. trehalose-6-phosphate hydrolase (EC 3.2.1.93), encoded by BC65_RS00145.
- H2O + alpha,alpha-Trehalose 6-phosphate → phosphate + Trehalose in the cytosol. trehalose-phosphatase (EC 3.1.3.12), encoded by BC65_RS12220.
- Trehalose ⇌ Maltose in the cytosol. maltose trehalose isomerase (EC 5.4.99.16), encoded by BC65_RS06450 or WP_000064252.1.
- Maltose + maltotriose → D-glucose + Maltotetraose in the cytosol. Amylomaltase (maltotriose) (EC 2.4.1.25), encoded by BC65_RS04225.
- H2O + Maltose → 2 D-glucose in the cytosol. Alpha-Glucosidase (EC 3.2.1.20), encoded by (WP_000380861.1 or WP_000695517.1) or BC65_RS20920.
- Acetyl-CoA + Maltose ⇌ Acetyl-maltose + CoA in the cytosol. maltose O-acetyltransferase (EC 2.3.1.79), encoded by BC65_RS20620 or WP_000102553.1.
- H2O + Trehalose → 2 D-glucose in the cytosol. Alpha, Alpha-Trehalase (EC 3.2.1.28), encoded by WP_000934216.1 or BC65_RS16045.
- H2O + UDPglucose → D-Glucose 1-phosphate + 2 H+ + UMP in the cytosol. UDPglucose Pyrophosphohydrolase (EC 3.6.1.45, 3.6.1.8, 3.6.1.9), encoded by BC65_RS20515.